Propanoate metabolism in Streptococcus suis (strain GZ1)
Subsystem of Path2Models BMID000000142704, a genome-scale metabolic model of Streptococcus suis (strain GZ1). It holds 6 reactions and 10 genes.
The model assigns no subsystems; reactions are grouped by the KEGG pathway of their KEGG reaction, so a group may be only a fragment of its pathway. Arrows are two-way because the pipeline did not curate directions.

- CoA + acetoacetyl-CoA(4-) ⇌ 2 acetyl-CoA(4-) in the intracellular. Acetyl-CoA:acetyl-CoA C-acetyltransferase (EC 2.3.1.16, 2.3.1.9), encoded by SSGZ1_1472. KEGG R00238.
- H(+) + malonyl-CoA(5-) + ADP + phosphate ⇌ acetyl-CoA(4-) + ATP + bicarbonate in the intracellular. Acetyl-CoA:carbon-dioxide ligase (ADP-forming) (EC 6.4.1.2), encoded by SSGZ1_1617 or SSGZ1_1618 or SSGZ1_1619 or SSGZ1_1621. KEGG R00742.
- ATP + propionate ⇌ propanoyl phosphate + ADP in the intracellular. ATP:propanoate phosphotransferase (EC 2.7.2.1, 2.7.2.15), encoded by SSGZ1_0128. KEGG R01353.
- CoA + propanoyl phosphate ⇌ propionyl-CoA(4-) + phosphate in the intracellular. propanoyl-CoA:phosphate propanoyltransferase (EC 2.3.1.8, 2.3.1.n10), encoded by SSGZ1_0934. KEGG R00921.
- formate + propionyl-CoA(4-) ⇌ CoA + 2-oxobutanoate in the intracellular. propanoyl-CoA:formate C-propanoyltransferase (EC 2.3.1.54), encoded by SSGZ1_0187 or SSGZ1_0703. KEGG R06987.
- H(+) + NADH(2-) + 2-oxobutanoate ⇌ 2-hydroxybutyrate + NAD(+) in the intracellular. 2-Hydroxybutyrate:NAD+ oxidoreductase (EC 1.1.1.27), encoded by SSGZ1_0948. KEGG R01000.